L-isoleucine degradation I in an organism or community that the file does not name
Subsystem of myb71 (jotech/gapseq), a genome-scale metabolic model of an organism or community that the file does not name. It holds 33 reactions and 25 genes.

1. Succinyl-CoA:acetyl-CoA C-acyltransferase, EC 2.3.1.16, 2.3.1.9
   CoA + 3-Oxoadipyl-CoA => Acetyl-CoA + Succinyl-CoA  (cytosol)
   Genes: MYb71_1_2294 or MYb71_2_1084 or MYb71_2_1229 or MYb71_2_1631 or MYb71_2_2096 or MYb71_2_814
   KEGG R00829; MetaNetX MNXR94967

2. acetyl-CoA:propanoyl-CoA 2-C-acetyltransferase, EC 2.3.1.16, 2.3.1.9
   Acetyl-CoA + Propionyl-CoA <=> CoA + 2-Methylacetoacetyl-CoA  (cytosol)
   Genes: MYb71_1_2294 or MYb71_2_1084 or MYb71_2_1229 or MYb71_2_1631 or MYb71_2_2096 or MYb71_2_814
   KEGG R00927; MetaNetX MNXR95195

3. (2S,3S)-3-hydroxy-2-methylbutanoyl-CoA:NAD+ oxidoreductase, EC 1.1.1.178
   NAD + 2-methyl-3-hydroxy-butyryl-CoA <=> H+ + NADH + 2-Methylacetoacetyl-CoA  (cytosol)
   Genes: MYb71_2_1630
   KEGG R04203; MetaNetX MNXR100550

4. 3-hydroxy-2-methylbutyryl-CoA-dehydrogenase, EC 1.1.1.178
   NAD + 3-Hydroxy-2-methyl-butyryl-CoA <=> 2 H+ + NADH + 2-Methylacetoacetyl-CoA  (cytosol)
   Genes: MYb71_2_1630

5. butanoyl-CoA:acetyl-CoA C-butanoyltransferase, EC 2.3.1.16, 2.3.1.9
   Acetyl-CoA + Butyryl-CoA <=> CoA + 3-Oxohexanoyl-CoA  (cytosol)
   Genes: MYb71_1_2294 or MYb71_2_1084 or MYb71_2_1229 or MYb71_2_1631 or MYb71_2_2096 or MYb71_2_814
   KEGG R01177; MetaNetX MNXR95196

6. Octanoyl-CoA:acetyl-CoA C-acyltransferase, EC 2.3.1.16, 2.3.1.9
   Acetyl-CoA + Octanoyl-CoA <=> CoA + 3-Oxodecanoyl-CoA  (cytosol)
   Genes: MYb71_1_2294 or MYb71_2_1084 or MYb71_2_1229 or MYb71_2_1631 or MYb71_2_2096 or MYb71_2_814
   KEGG R03778; MetaNetX MNXR95198

7. myristoyl-CoA:acetylCoA C-myristoyltransferase, EC 2.3.1.16, 2.3.1.9
   Acetyl-CoA + Myristoyl-CoA <=> CoA + 3-Oxopalmitoyl-CoA  (cytosol)
   Genes: MYb71_1_2294 or MYb71_2_1084 or MYb71_2_1229 or MYb71_2_1631 or MYb71_2_2096 or MYb71_2_814
   KEGG R03991; MetaNetX MNXR95203

8. Decanoyl-CoA:acetyl-CoA C-acyltransferase, EC 2.3.1.16, 2.3.1.9
   Acetyl-CoA + Decanoyl-CoA <=> CoA + 3-Oxododecanoyl-CoA  (cytosol)
   Genes: MYb71_1_2294 or MYb71_2_1084 or MYb71_2_1229 or MYb71_2_1631 or MYb71_2_2096 or MYb71_2_814
   KEGG R04742; MetaNetX MNXR95200

9. Hexanoyl-CoA:acetyl-CoA C-acyltransferase, EC 2.3.1.16, 2.3.1.9
   Acetyl-CoA + Hexanoyl-CoA <=> CoA + 3-Oxooctanoyl-CoA  (cytosol)
   Genes: MYb71_1_2294 or MYb71_2_1084 or MYb71_2_1229 or MYb71_2_1631 or MYb71_2_2096 or MYb71_2_814
   KEGG R04747; MetaNetX MNXR109092

10. rxn03796, EC 2.3.1.16, 2.3.1.9
   CoA + Benzoyl acetyl-CoA <=> H+ + Acetyl-CoA + Benzoyl-CoA  (cytosol)
   Genes: MYb71_1_2294 or MYb71_2_1084 or MYb71_2_1229 or MYb71_2_1631 or MYb71_2_2096 or MYb71_2_814
   KEGG R05506; MetaNetX MNXR109642

11. Acyl-CoA:acetyl-CoA C-acyltransferase, EC 2.3.1.16, 2.3.1.9
   Acetyl-CoA + Acyl-CoA <=> CoA + 3-Oxoacyl-CoA  (cytosol)
   Genes: MYb71_1_2294 or MYb71_2_1084 or MYb71_2_1229 or MYb71_2_1631 or MYb71_2_2096 or MYb71_2_814
   KEGG R00391; MetaNetX MNXR100928

12. Lauroyl-CoA:acetyl-CoA C-acyltransferase, EC 2.3.1.16, 2.3.1.9
   Acetyl-CoA + Lauroyl-CoA <=> CoA + 3-Oxotetradecanoyl-CoA  (cytosol)
   Genes: MYb71_1_2294 or MYb71_2_1084 or MYb71_2_1229 or MYb71_2_1631 or MYb71_2_2096 or MYb71_2_814
   KEGG R03858; MetaNetX MNXR95201

13. rxn07681, EC 2.3.1.16, 2.3.1.9
   Acetyl-CoA + OPC6-CoA <=> CoA + 3-Oxo-OPC8-CoA  (cytosol)
   Genes: MYb71_1_2294 or MYb71_2_1084 or MYb71_2_1229 or MYb71_2_1631 or MYb71_2_2096 or MYb71_2_814
   KEGG R07891; MetaNetX MNXR111474

14. rxn07685, EC 2.3.1.16, 2.3.1.9
   Acetyl-CoA + OPC4-CoA <=> CoA + 3-Oxo-OPC6-CoA  (cytosol)
   Genes: MYb71_1_2294 or MYb71_2_1084 or MYb71_2_1229 or MYb71_2_1631 or MYb71_2_2096 or MYb71_2_814
   KEGG R07895; MetaNetX MNXR111478

15. rxn07689, EC 2.3.1.16, 2.3.1.9
   Acetyl-CoA + (+)-7-Isojasmonic acid CoA <=> CoA + 3-Oxo-OPC4-CoA  (cytosol)
   Genes: MYb71_1_2294 or MYb71_2_1084 or MYb71_2_1229 or MYb71_2_1631 or MYb71_2_2096 or MYb71_2_814
   KEGG R07899; MetaNetX MNXR111482

16. rxn07727, EC 2.3.1.16, 2.3.1.9
   Acetyl-CoA + (4Z,7Z,10Z,13Z,16Z,19Z)-Docosahexaenoyl-CoA <=> CoA + (6Z,9Z,12Z,15Z,18Z,21Z)-3-Oxotetracosahexa-6,9,12,15,18,21-enoyl-CoA  (cytosol)
   Genes: MYb71_1_2294 or MYb71_2_1084 or MYb71_2_1229 or MYb71_2_1631 or MYb71_2_2096 or MYb71_2_814
   KEGG R07937; MetaNetX MNXR111520

17. rxn07743, EC 2.3.1.16, 2.3.1.9
   Acetyl-CoA + (4Z,7Z,10Z,13Z,16Z)-Docosapentaenoyl-CoA <=> CoA + (6Z,9Z,12Z,15Z,18Z)-3-Oxotetracosapenta-6,9,12,15,18-enoyl-CoA  (cytosol)
   Genes: MYb71_1_2294 or MYb71_2_1084 or MYb71_2_1229 or MYb71_2_1631 or MYb71_2_2096 or MYb71_2_814
   KEGG R07953; MetaNetX MNXR111536

18. 7-methyl-3-oxo-6-octenoyl-CoA:acetyl-CoA C-acyltransferase, EC 2.3.1.16, 2.3.1.9
   CoA + 7-Methyl-3-oxo-6-octenoyl-CoA <=> Acetyl-CoA + 5-Methylhex-4-enoyl-CoA  (cytosol)
   Genes: MYb71_1_2294 or MYb71_2_1084 or MYb71_2_1229 or MYb71_2_1631 or MYb71_2_2096 or MYb71_2_814
   KEGG R08091; MetaNetX MNXR111670

19. 3-methylcrotonyl-CoA:acetyl-CoA C-acyltransferase, EC 2.3.1.16, 2.3.1.9
   CoA + 5-Methyl-3-oxo-4-hexenoyl-CoA <=> H+ + Acetyl-CoA + Dimethylacryloyl-CoA  (cytosol)
   Genes: MYb71_1_2294 or MYb71_2_1084 or MYb71_2_1229 or MYb71_2_1631 or MYb71_2_2096 or MYb71_2_814
   KEGG R08095; MetaNetX MNXR111674

20. L-Leucine:2-oxoglutarate aminotransferase, EC 2.6.1.42
   2-Oxoglutarate + L-Leucine <=> L-Glutamate + 4MOP  (cytosol)
   Genes: MYb71_1_1844 or MYb71_3_143 or MYb71_3_69
   KEGG R01090; MetaNetX MNXR96229

21. L-Valine:2-oxoglutarate aminotransferase, EC 2.6.1.42
   2-Oxoglutarate + L-Valine <=> L-Glutamate + 3-Methyl-2-oxobutanoate  (cytosol)
   Genes: MYb71_1_1844 or MYb71_3_143 or MYb71_3_69
   KEGG R01214; MetaNetX MNXR96230

22. L-Isoleucine:2-oxoglutarate aminotransferase, EC 2.6.1.42
   2-Oxoglutarate + L-Isoleucine <=> L-Glutamate + 3MOP  (cytosol)
   Genes: MYb71_1_1844 or MYb71_3_143 or MYb71_3_69
   KEGG R02199; MetaNetX MNXR96228

23. (S)-3-methyl-2-oxopentanoate:NAD+ 2-oxidoreductase (CoA-methylbutanoylating), EC 1.2.1.25
   NAD + CoA + 3MOP => CO2 + NADH + 2-Methylbutyryl-CoA  (cytosol)
   Genes: (MYb71_1_1456 or MYb71_1_910 or MYb71_2_1327 or MYb71_2_709) and MYb71_1_2496
   MetaNetX MNXR102174

24. Branched-chain acyl-CoA dehydrogenase, EC 1.3.8.5
   H+ + FAD + 2-Methylbutyryl-CoA <=> FADH2 + Tiglyl-CoA  (cytosol)
   Genes: MYb71_1_1646 or MYb71_1_33 or MYb71_1_936 or MYb71_2_1232 or MYb71_2_1632 or MYb71_2_2103

25. 2-methyl-branched-chain-acyl-CoA:NAD+ 2-oxidoreductase, EC 1.3.8.5
   H+ + NADH + Tiglyl-CoA => NAD + 2-Methylbutyryl-CoA  (cytosol)
   Genes: MYb71_1_1646 or MYb71_1_33 or MYb71_1_936 or MYb71_2_1232 or MYb71_2_1632 or MYb71_2_2103

26. (2S,3S)-3-Hydroxy-2-methylbutanoyl-CoA hydro-liase, EC 4.2.1.17
   2-methyl-3-hydroxy-butyryl-CoA <=> H2O + Tiglyl-CoA  (cytosol)
   Genes: MYb71_1_2749 or MYb71_1_937 or MYb71_2_1230 or MYb71_2_815
   KEGG R04204; MetaNetX MNXR97894

27. 3-methyl-2-oxobutanoate:NAD+ oxidoreductase (CoA-mehtylpropanoylating), EC 1.2.1.25
   NAD + CoA + 3-Methyl-2-oxobutanoate => CO2 + NADH + Isobutyryl-CoA  (cytosol)
   Genes: (MYb71_1_1456 or MYb71_1_910 or MYb71_2_1327 or MYb71_2_709) and MYb71_1_2496
   KEGG R01210; MetaNetX MNXR102173

28. 4-methyl-2-oxopentanoate:NAD+ oxidoreductase (CoA-mehtylpropanoylating), EC 1.2.1.25
   NAD + CoA + 4MOP => CO2 + NADH + Isovaleryl-CoA  (cytosol)
   Genes: (MYb71_1_1456 or MYb71_1_910 or MYb71_2_1327 or MYb71_2_709) and MYb71_1_2496
   KEGG R01651; MetaNetX MNXR102172

29. (S)-3-Hydroxybutanoyl-CoA hydro-lyase, EC 4.2.1.55
   (S)-3-Hydroxybutyryl-CoA <=> H2O + Crotonyl-CoA  (cytosol)
   Genes: MYb71_1_2749
   KEGG R03026; MetaNetX MNXR97883

30. (3R)-3-Hydroxybutanoyl-CoA hydro-lyase, EC 4.2.1.55
   (R)-3-Hydroxybutanoyl-CoA <=> H2O + Crotonyl-CoA  (cytosol)
   Genes: MYb71_1_2749
   KEGG R03027; MetaNetX MNXR107898

31. rxn03874, EC 4.2.1.55
   H2O + H+ + Crotonyl-CoA <=> 3-Hydroxybutanoyl-CoA  (cytosol)
   Genes: MYb71_1_2749
   KEGG R05595; MetaNetX MNXR109706

32. acetyl-CoA C-acyltransferase, putative / 3-ketoacyl-CoA thiolase, putative, EC 2.3.1.16, 2.3.1.9
   CoA + 3alpha,7alpha-Dihydroxy-5beta-24-oxocholestanoyl-CoA => Propionyl-CoA + Chenodeoxyglycocholoyl-CoA  (cytosol)
   Genes: MYb71_1_2294 or MYb71_2_1084 or MYb71_2_1229 or MYb71_2_1631 or MYb71_2_2096 or MYb71_2_814

33. 3-ketoacyl-CoA thiolase, EC 2.3.1.16, 2.3.1.9
   CoA + 3-Oxostearoyl-CoA => H+ + Acetyl-CoA + Palmitoyl-CoA  (cytosol)
   Genes: MYb71_1_2294 or MYb71_2_1084 or MYb71_2_1229 or MYb71_2_1631 or MYb71_2_2096 or MYb71_2_814